Redox Metabolism in Tessaracoccus massiliensis SIT6
Subsystem of EMBL GEMs Tessaracoccus massiliensis SIT6, a genome-scale metabolic model of Tessaracoccus massiliensis SIT6. It holds 8 reactions and 8 genes.
The model file names no subsystems; reactions are grouped by the subsystem or pathway that their identifiers have in BiGG, VMH, KEGG or MetaCyc, so a group may be only a fragment of its pathway.

1. Aldehyde dehydrogenase  formaldehyde  NAD, EC 1.2.1.46
   Formaldehyde + H2O + NAD+ => Formate + 2 H+ + NADH  (cytosol)
   Genes: WP_040282662.1

2. FORMCOAL
   ATP + CoA + Formate => AMP + Formyl-CoA + Diphosphate  (cytosol)

3. Formyl coa hydrolase, EC 3.1.2.10
   Formyl-CoA + H2O => CoA + Formate + H+  (cytosol)
   Genes: WP_052460243.1

4. BMNMSHS
   Mycothiol (reduced) + Bimane => 2 H+ + Bimane conjugated mycothiol (mtb)  (cytosol)

5. Cys-1D-myo-inositol 2-deoxy-D-glucopyranoside synthase
   ATP + L-Cysteine + 1D-myo-inositol 2-deoxy-D-glucopyranoside => AMP + 2 H+ + Diphosphate + Cys-1D-myo-inositol 2-deoxy-D-glucopyranoside  (cytosol)
   Genes: WP_040281917.1

6. CYTBD2
   2 H+ [cytosol] + Menaquinol 8 [cytosol] + 0.5 O2 [cytosol] => H2O [cytosol] + Menaquinone 8 [cytosol] + 2 H+ [extracellular space]
   Genes: WP_040282552.1 and WP_040282554.1 and WP_074436917.1 and WP_082031093.1

7. MYCTR
   NADP+ + 2 Mycothiol (reduced) <=> H+ + NADPH + Mycothiol (oxidized - dimer)  (cytosol)
   Genes: WP_040282406.1

8. MYCTR2
   Oxidized glutathione + 2 Mycothiol (reduced) <=> 2 Reduced glutathione + Mycothiol (oxidized - dimer)  (cytosol)
   Genes: WP_040282406.1